EMBL GEMs Caulobacter crescentus CB15: Valine, leucine and isoleucine degradation
Organism: Caulobacter crescentus CB15
4 reactions and 4 genes.
The model file names no subsystems; reactions are grouped by the subsystem or pathway that their identifiers have in BiGG, VMH, KEGG or MetaCyc, so a group may be only a fragment of its pathway.

reaction | equation | compartment | EC | gene rule | PMID
2 Methylprop 2 enoyl CoA  2 Methylbut 2 enoyl CoA | H2O + Trans-2-Methylbut-2-enoyl-CoA <=> (S)-3-Hydroxy-2-methylbutyryl-CoA | cytosol | 4.2.1.17 | NP_419172.1 or NP_420622.1 | -
3 hydroxyacyl CoA dehydrogenase  2 Methylacetoacetyl CoA | Nicotinamide adenine dinucleotide + (S)-3-Hydroxy-2-methylbutyryl-CoA <=> H+ + Nicotinamide adenine dinucleotide - reduced + 2-Methyl-3-acetoacetyl-CoA | cytosol | 1.1.1.35 | - | -
2-Methylacetyl-CoA thiolase | Coenzyme A + 2-Methyl-3-acetoacetyl-CoA => Acetyl-CoA + Propanoyl-CoA | cytosol | 2.3.1.9 | NP_419329.1 or NP_419596.1 | -
2-oxoisovalerate dehydrogenase (acylating; 3-methyl-2-oxopentanoate) | (S)-3-Methyl-2-oxopentanoate + Coenzyme A + Nicotinamide adenine dinucleotide => CO2 + Nicotinamide adenine dinucleotide - reduced + 2-Methylbutanoyl-CoA | cytosol | 1.2.1.25 | - | -

Genes: NP_419172.1, NP_420622.1, NP_419329.1, NP_419596.1